A KEGG organism pathway
Organism: Prochlorococcus marinus MIT 9313 (Prokaryotes > Bacteria > Cyanobacteriota > Prochlorococcus)
Genes are placed on KEGG's reference pathway by orthology. The organism may not use every step.

Genes
- PMT_1846: Glycosyl transferase, family 4 [K02851; EC 2.7.8.33, 2.7.8.35]
- PMT_0117: Serine acetyltransferase [K00640; EC 2.3.1.30]

Name of this pathway: Exopolysaccharide biosynthesis - Prochlorococcus marinus MIT 9313
KEGG pathway pmt00543
Class: Metabolism > Glycan biosynthesis and metabolism
